One subsystem of bin78.mdl (vicru93/Community-scale-metabolic-modelling-in-AD), a genome-scale metabolic model of an organism or community that the file does not name: 4 reactions and 4 genes.
The model file names no subsystems; reactions are grouped by the subsystem or pathway that their identifiers have in BiGG, VMH, KEGG or MetaCyc, so a group may be only a fragment of its pathway.

- GSH + Formaldehyde ⇌ S-(Hydroxymethyl)glutathione in the cytosol. S-(hydroxymethyl)glutathione synthase (EC 4.4.1.22), no gene assigned.
- Glycerone-phosphate + Glyceraldehyde3-phosphate → D-fructose-1,6-bisphosphate in the cytosol. D-fructose-1,6-bisphosphate D-glyceraldehyde-3-phosphate-lyase (glycerone-phosphate-forming) (EC 4.1.2.13), no gene assigned.
- H2O + D-fructose-1,6-bisphosphate → Phosphate + D-fructose-6-phosphate in the cytosol. D-Fructose-1,6-bisphosphate 1-phosphohydrolase (EC 3.1.3.11), encoded by bin78.fa_assembly.RAST.CDS.1719 and bin78.fa_assembly.RAST.CDS.1719_mRNA.
- ATP + D-fructose-6-phosphate → ADP + H+ + D-fructose-1,6-bisphosphate in the cytosol. ATP:D-fructose-6-phosphate 1-phosphotransferase (EC 2.7.1.11), encoded by bin78.fa_assembly.RAST.CDS.715_mRNA and bin78.fa_assembly.RAST.CDS.715.

Subsystem: Methane metabolism